C5-Branched dibasic acid metabolism - Amycolatopsis mediterranei RB
KEGG pathway amz00660
Organism: Amycolatopsis mediterranei RB (Prokaryotes > Bacteria > Actinomycetota > Amycolatopsis)
Genes are placed on KEGG's reference pathway by orthology. The organism may not use every step.
Class: Metabolism > Carbohydrate metabolism

Isoleucine biosynthesis, pyruvate => 2-oxobutanoate (module M00535, partly present):
1. Pyruvate => (R)-2-Methylmalate. Reaction R07399. No gene is listed for this step.
2. (R)-2-Methylmalate <=> 2-Methylmaleate. (R)-2-Methylmalate <=> 2-Methylmaleate + H2O (R03896, EC 4.2.1.35). Catalysed by 3-isopropylmalate/(R)-2-methylmalate dehydratase large subunit: leuC (B737_1711); 3-isopropylmalate/(R)-2-methylmalate dehydratase small subunit: leuD (B737_1712).
3. 2-Methylmaleate <=> D-erythro-3-Methylmalate. 2-Methylmaleate + H2O <=> D-erythro-3-Methylmalate (R03898, EC 4.2.1.35). Catalysed by 3-isopropylmalate/(R)-2-methylmalate dehydratase large subunit: leuC; 3-isopropylmalate/(R)-2-methylmalate dehydratase small subunit: leuD.
4. D-erythro-3-Methylmalate <=> 2-Oxobutanoate. 2-Oxobutanoate + CO2 + NADH + H+ <=> D-erythro-3-Methylmalate + NAD+ (R00994, EC 1.1.1.85). Catalysed by 3-isopropylmalate dehydrogenase: leuB (B737_1685).

Further reactions:
- Pyruvate => (S)-2-Acetolactate. (S)-2-Acetolactate + CO2 <=> 2 Pyruvate (R00226, EC 2.2.1.6). Catalysed by acetolactate synthase I/II/III large subunit: ilvB (B737_1674), ilvB (B737_2987), ilvB (B737_0335), ilvB (B737_2594), ilvB (B737_7766); acetolactate synthase I/III small subunit: ilvH (B737_1675).
- L-threo-3-Methylaspartate <=> L-Glutamate (R00262, EC 5.4.99.1). Catalysed by methylaspartate mutase sigma subunit: B737_4738, B737_4690; methylaspartate mutase epsilon subunit: B737_4739, B737_4691.
- Propanoyl-CoA + Glyoxylate <=> L-erythro-3-Methylmalyl-CoA (R00934, EC 4.1.3.24). Catalysed by malyl-CoA/(S)-citramalyl-CoA lyase: citE (B737_0077).
- Itaconate <=> Itaconyl-CoA. ATP + Itaconate + CoA <=> ADP + Orthophosphate + Itaconyl-CoA (R02404, EC 6.2.1.5). Catalysed by succinyl-CoA synthetase alpha subunit: sucD (B737_4514), sucD (B737_0802); succinyl-CoA synthetase beta subunit: sucC (B737_4515), sucC (B737_0801).
- Itaconyl-CoA <=> Itaconate. Succinyl-CoA + Itaconate <=> Succinate + Itaconyl-CoA (R02407, EC 2.8.3.-). Catalysed by itaconate CoA-transferase: B737_4566.
- (3S)-Citramalyl-CoA <=> Pyruvate. (3S)-Citramalyl-CoA <=> Acetyl-CoA + Pyruvate (R00237, EC 4.1.3.25). Catalysed by malyl-CoA/(S)-citramalyl-CoA lyase: citE.
- (S)-2-Methylmalate <=> (3S)-Citramalyl-CoA. Succinyl-CoA + (S)-2-Methylmalate <=> Succinate + (3S)-Citramalyl-CoA (R03154, EC 2.8.3.22). Catalysed by itaconate CoA-transferase: B737_4566.
